Cardiolipin Biosynthesis CL(14:0/16:1(9Z)/16:1(11Z)/20:1(13Z)) (PW009153)

Organism: Saccharomyces cerevisiae S288C
Source: YMDB

Reactions of these enzymes among the pathway's metabolites
1. PA(14:0/16:1(9Z)) + Hydrogen Ion + Cytidine triphosphate => Pyrophosphate + CDP-DG(14:0/16:1(9Z)); enzyme: Phosphatidate cytidylyltransferase (CDS1), Phosphatidate cytidylyltransferase, mitochondrial (TAM41)
2. CDP-DG(14:0/16:1(9Z)) + Glycerol 3-phosphate => PGP(14:0/16:1(9Z)) + Hydrogen Ion + Cytidine monophosphate; enzyme: CDP-diacylglycerol--glycerol-3-phosphate 3-phosphatidyltransferase (PGS1)
3. PGP(14:0/16:1(9Z)) + Water => Phosphate + PG(14:0/16:1(9Z)); enzyme: Phosphatidylglycerophosphatase GEP4, mitochondrial (GEP4)
4. PG(14:0/16:1(9Z)) + CDP-DG(16:1(11Z)/20:1(13Z)) => Cytidine monophosphate + Hydrogen Ion + CL(14:0/16:1(9Z)/16:1(11Z)/20:1(13Z)); enzyme: Cardiolipin synthase (CRD1)
5. CL(14:0/16:1(9Z)/16:1(11Z)/20:1(13Z)) => 1-MLCL(0:0/16:0/16:0/16:0); enzyme: Cld1p (N1P9W4)
6. 2-MLCL(16:0/16:0/16:0/0:0) => CL(14:0/16:1(9Z)/16:1(11Z)/20:1(13Z)); enzyme: Taz1p (N1NWI7)

Proteins
Probable 1-acyl-sn-glycerol-3-phosphate acyltransferase (SLC1, YDL052C, P33333); Glycerol-3-phosphate O-acyltransferase 1 (GPT1, YBL011W, P32784); Glycerol-3-phosphate O-acyltransferase 2 (GPT2, YKR067W, P36148); Lysophospholipid acyltransferase (ALE1, YOR175C, Q08548); CDP-diacylglycerol--glycerol-3-phosphate 3-phosphatidyltransferase (PGS1, YCL004W, P25578); Phosphatidate cytidylyltransferase (CDS1, YBR029C, P38221); Cardiolipin synthase (CRD1, YDL142C, Q07560); Lipase 5 (TGL5, YOR081C, Q12043); Lipase 4 (TGL4, YKR089C, P36165); Phosphatidylglycerophosphatase GEP4, mitochondrial (GEP4, YHR100C, P38812); Taz1p (N1NWI7); Cld1p (N1P9W4); Mitochondrial distribution and morphology protein 35 (MDM35, YKL053C-A, O60200); Mitochondrial distribution and morphology protein 10 (MDM10, YAL010C, P18409); Maintenance of mitochondrial morphology protein 1 (MMM1, YLL006W, P41800); Mitochondrial distribution and morphology protein 34 (MDM34, YGL219C, P53083); Phosphatidate cytidylyltransferase, mitochondrial (TAM41, YGR046W, P53230); Protein UPS1, mitochondrial (UPS1, YLR193C, Q05776); Lysophosphatidic acid:oleoyl-CoA acyltransferase 1 (LOA1, YPR139C, Q06508); Mitochondrial distribution and morphology protein 12 (MDM12, YOL009C, Q92328)

Metabolites
Coenzyme A; Glycerol 3-phosphate; Pyrophosphate; LPA(16:0/0:0); Cytidine triphosphate; Palmityl-CoA; Dihydroxyacetone phosphate; Cytidine monophosphate; NADPH; NADP; hexadec-2-enoyl-CoA; palmitoyl-CoA; hydron; water; phosphate; PA(14:0/16:1(9Z)); PA(16:0/16:1(9Z)); CL(14:0/16:1(9Z)/16:1(11Z)/20:1(13Z)); 1-MLCL(0:0/16:0/16:0/16:0); 2-MLCL(16:0/16:0/16:0/0:0); CDP-DG(14:0/16:1(9Z)); CDP-DG(16:1(11Z)/20:1(13Z)); PGP(14:0/16:1(9Z)); PG(14:0/16:1(9Z)); Glycerone phosphate